Path2Models BMID000000141547: Arginine and proline metabolism
Organism: Bacillus subtilis subsp. subtilis str. RO-NN-1
45 reactions and 41 genes.
The model assigns no subsystems; reactions are grouped by the KEGG pathway of their KEGG reaction, so a group may be only a fragment of its pathway. Arrows are two-way because the pipeline did not curate directions.

reaction | equation | compartment | EC | gene rule | PMID
MNXR32767_i: L-Glutamate:ammonia ligase (ADP-forming) | H(+) + L-glutamine zwitterion + ADP + phosphate <-> NH4(+) + ATP + L-glutamate | intracellular | 6.3.1.2 | I33_1939 or I33_0283 or I33_1665 | -
MNXR32818_i: L-glutamate:NAD+ oxidoreductase (deaminating) | H2O + NAD(+) + L-glutamate <-> H(+) + NADH(2-) + NH4(+) + 2-oxoglutarate | intracellular | 1.4.1.2, 1.4.1.3, 1.4.1.4 | I33_2360 or I33_3929 or I33_1085 or I33_2066 or I33_2067 or I33_2297 | -
MNXR32762_i: L-Ornithine:2-oxo-acid aminotransferase | L-ornithinium(1+) + 2-oxoglutarate <-> L-glutamic 5-semialdehyde zwitterion + L-glutamate | intracellular | 2.6.1.13 | I33_4204 | -
MNXR32297_i: L-Glutamate 5-semialdehyde:NAD+ oxidoreductase | H2O + L-glutamic 5-semialdehyde zwitterion + NAD(+) <-> 2 H(+) + NADH(2-) + L-glutamate | intracellular | 1.5.1.12 | I33_0366 or I33_3927 | -
MNXR32746_i: L-Glutamine amidohydrolase | H2O + L-glutamine zwitterion <-> NH4(+) + L-glutamate | intracellular | 1.4.1.13, 1.4.7.1, 3.5.1.2, 3.5.1.38, 4.3.3.6, 6.3.5.4, 6.3.5.5 | I33_0283 or I33_1665 or I33_1939 | -
MNXR32068_i: (S)-1-pyrroline-5-carboxylate:NAD+ oxidoreductase | 2 H2O + (S)-1-pyrroline-5-carboxylate + NAD(+) <-> H(+) + NADH(2-) + L-glutamate | intracellular | 1.5.1.-, 1.5.1.12 | I33_0366 or I33_3927 | -
MNXR32829_i: (S)-1-pyrroline-5-carboxylate:NADP+ oxidoreductase | 2 H2O + (S)-1-pyrroline-5-carboxylate + NADP(+) <-> H(+) + NADPH + L-glutamate | intracellular | 1.5.1.12 | I33_0366 or I33_3927 | -
MNXR30582_i: acetyl-CoA:L-glutamate N-acetyltransferase | H(+) + CoA + N-acetyl-L-glutamate(2-) <-> acetyl-CoA(4-) + L-glutamate | intracellular | 2.1.4.1, 2.3.1.1 | I33_1252 | -
MNXR4515_i: acetyl-CoA:putrescine N-acetyltransferase | H(+) + N-acetylputrescinium + CoA <-> putrescine + acetyl-CoA(4-) | intracellular | 2.3.1.57 | I33_2699 | -
MNXR4892_i: S-adenosylmethioninamine:putrescine 3-aminopropyltransferase | H(+) + spermidine(3+) + 5'-S-methyl-5'-thioadenosine <-> putrescine + S-adenosylmethioninaminium | intracellular | 2.5.1.16 | I33_3895 | -
MNXR484_i: S-adenosyl-L-methionine carboxy-lyase [(5-deoxy-5-adenosyl)(3-aminopropyl)methylsulfonium-forming] | H(+) + S-adenosyl-L-methionine <-> CO(2) + S-adenosylmethioninaminium | intracellular | 4.1.1.50 | I33_2958 | -
MNXR4895_i: S-adenosylmethioninamine:spermidine 3-aminopropyltransferase | H(+) + 5'-S-methyl-5'-thioadenosine + spermine(4+) <-> spermidine(3+) + S-adenosylmethioninaminium | intracellular | 2.5.1.16, 2.5.1.22 | I33_3895 | -
MNXR5297_i: Urea amidohydrolase | 2 H(+) + urea + H2O <-> CO(2) + 2 NH4(+) | intracellular | 3.5.1.5 | I33_3800 or I33_3801 or I33_3802 | -
MNXR55048_i: N-Acetylputrescine:oxygen oxidoreductase(deaminating)(flavin-containing) | H(+) + NH4(+) + 4-acetamidobutanal + hydrogen peroxide <-> H(+) + N-acetylputrescinium + H2O + dioxygen | intracellular | 1.4.3.4 | I33_2136 | -
MNXR6538_i: N-Acetylputrescine acetylhydrolase | putrescine + acetate <-> N-acetylputrescinium + H2O | intracellular | 3.5.1.62 | I33_2699 | -
MNXR55774_i: L-Arginine,NADPH:oxygen oxidoreductase (N-(omega)-hydroxyarginine-forming) | H(+) + dioxygen + NADPH + L-argininium(1+) <-> H(+) + N(omega)-hydroxyarginine + H2O + NADP(+) | intracellular | 1.14.13.165, 1.14.13.39 | I33_0861 | -
MNXR571_i: N-acetyl-L-glutamate-5-semialdehyde:NADP+ 5-oxidoreductase (phosphrylating) | H(+) + N-acetyl-L-gamma-glutamyl phosphate(3-) + NADPH <-> 2-acetamido-5-oxopentanoate + NADP(+) + phosphate | intracellular | 1.2.1.38 | I33_1251 | -
MNXR55820_i: L-Proline:NADP+ 5-oxidoreductase | 2 H(+) + (S)-1-pyrroline-5-carboxylate + NADPH <-> L-proline + NADP(+) | intracellular | 1.5.1.2 | I33_1453 or I33_2070 or I33_2455 or I33_0365 or I33_3393 | -
MNXR3012_i: trans-4-Hydroxy-L-proline:NADP+ 5-oxidoreductase | H(+) + H(+) + NADPH + 1-pyrroline-3-hydroxy-5-carboxylate <-> NADP(+) + trans-4-hydroxy-L-proline zwitterion | intracellular | 1.5.1.12, 1.5.1.2 | I33_1453 or I33_2070 or I33_2455 | -
MNXR3011_i: trans-4-Hydroxy-L-proline:NAD+ 5-oxidoreductase | H(+) + H(+) + NADH(2-) + 1-pyrroline-3-hydroxy-5-carboxylate <-> NAD(+) + trans-4-hydroxy-L-proline zwitterion | intracellular | 1.5.1.12, 1.5.1.2 | I33_1453 or I33_2070 or I33_2455 | -
MNXR59472_i: trans-4-Hydroxy-L-proline:(acceptor) oxidoreductase | H(+) + FADH2 + 1-pyrroline-3-hydroxy-5-carboxylate <-> trans-4-hydroxy-L-proline zwitterion + FAD | intracellular | 1.5.-.-, 1.5.1.12, 1.5.99.8 | I33_1453 or I33_2070 or I33_2455 | -
MNXR4062_i: L-Proline:NAD+ 5-oxidoreductase | H(+) + H(+) + NADH(2-) + (S)-1-pyrroline-5-carboxylate <-> L-proline + NAD(+) | intracellular | 1.5.1.2, 1.5.99.8 | I33_1453 or I33_2070 or I33_2455 or I33_0365 or I33_3393 | -
MNXR26532_i: L-1-Pyrroline-3-hydroxy-5-carboxylate:NAD+ oxidoreductase | 2 H2O + NAD(+) + 1-pyrroline-3-hydroxy-5-carboxylate <-> H(+) + NADH(2-) + 4-hydroxy-L-glutamate(1-) | intracellular | 1.5.1.-, 1.5.1.12 | I33_0366 or I33_3927 | -
MNXR26535_i: L-1-Pyrroline-3-hydroxy-5-carboxylate:NADP+ oxidoreductase | 2 H2O + NADP(+) + 1-pyrroline-3-hydroxy-5-carboxylate <-> H(+) + 4-hydroxy-L-glutamate(1-) + NADPH | intracellular | 1.5.1.12 | I33_0366 or I33_3927 | -
MNXR54919_i: L-erythro-4-Hydroxyglutamate:NAD+ oxidoreductase | H2O + L-4-hydroxyglutamate semialdehyde + NAD(+) <-> 2 H(+) + NADH(2-) + 4-hydroxy-L-glutamate(1-) | intracellular | 1.5.1.12, 1.5.99.8 | I33_0366 or I33_3927 or I33_0365 or I33_3393 | -
MNXR59766_i: L-erythro-4-hydroxyglutamate:2-oxoglutarate aminotransferase | 2-oxoglutarate + 4-hydroxy-L-glutamate(1-) <-> L-glutamate + D-4-hydroxy-2-oxoglutarate | intracellular | 2.6.1.1, 2.6.1.23 | I33_1085 or I33_2297 or I33_1095 | -
MNXR59767_i: D-Aspartate:2-oxoglutarate aminotransferase | 4-hydroxy-L-glutamate(1-) + oxaloacetate <-> D-4-hydroxy-2-oxoglutarate + D-aspartate(1-) | intracellular | 2.6.1.21 | I33_1095 or I33_1085 or I33_2297 | -
MNXR56317_i: D-4-Hydroxy-2-oxoglutarate glyoxylate-lyase | pyruvate + glyoxylate <-> D-4-hydroxy-2-oxoglutarate | intracellular | 4.1.1.3, 4.1.2.14, 4.1.3.16 | I33_2270 | -
MNXR33559_i: N2-Acetyl-L-ornithine:L-glutamate N-acetyltransferase | L-ornithinium(1+) + N-acetyl-L-glutamate(2-) <-> N(2)-acetyl-L-ornithine zwitterion + L-glutamate | intracellular | 2.3.1.35 | I33_1252 or I33_1721 or I33_2214 | -
MNXR437_i: N2-Acetyl-L-ornithine amidohydrolase | H2O + N(2)-acetyl-L-ornithine zwitterion <-> L-ornithinium(1+) + acetate | intracellular | 3.5.1.14, 3.5.1.16 | I33_1721 or I33_2214 or I33_1252 | -
MNXR3940_i: Carbamoyl-phosphate:L-ornithine carbamoyltransferase | H(+) + L-citrulline zwitterion + phosphate <-> L-ornithinium(1+) + carbamoyl phosphate(2-) | intracellular | 2.1.3.3 | I33_1257 | -
MNXR780_i: L-Arginine amidinohydrolase | H2O + L-argininium(1+) <-> L-ornithinium(1+) + urea | intracellular | 3.5.3.1 | I33_4202 | -
MNXR558_i: Agmatine amidinohydrolase | H2O + agmatinium(2+) <-> urea + putrescine | intracellular | 3.5.3.11 | I33_3894 | -
MNXR8886_i: N-acetyl-L-citrulline amidohydrolase | H2O + N-acetyl-L-citrullinate <-> L-citrulline zwitterion + acetate | intracellular | 3.5.1.16, 3.5.1.- | I33_1721 or I33_2214 | -
MNXR783_i: L-Citrulline:L-aspartate ligase (AMP-forming) | H(+) + diphosphate(3-) + AMP + (N(omega)-L-arginino)succinate(1-) <-> L-citrulline zwitterion + ATP + L-aspartate(1-) | intracellular | 6.3.4.5 | I33_2995 | -
MNXR55775_i: N-(omega)-Hydroxyarginine,NADPH:oxygen oxidoreductase (nitric-oxide-forming) | H(+) + 2 H2O + 2 L-citrulline zwitterion + 2 nitric oxide + NADP(+) <-> 2 H(+) + 2 N(omega)-hydroxyarginine + 2 dioxygen + NADPH | intracellular | 1.14.13.165, 1.14.13.39 | I33_0861 | -
MNXR7577_i: L-Arginine,NADPH:oxygen oxidoreductase (nitric-oxide-forming) | 4 H2O + 2 L-citrulline zwitterion + 2 nitric oxide + 3 NADP(+) <-> H(+) + 4 dioxygen + 3 NADPH + 2 L-argininium(1+) | intracellular | 1.14.13.165, 1.14.13.39 | I33_0861 | -
MNXR782_i: 2-(Nomega-L-arginino)succinate arginine-lyase (fumarate-forming) | L-argininium(1+) + fumarate(2-) <-> (N(omega)-L-arginino)succinate(1-) | intracellular | 4.3.2.1 | I33_2994 | -
MNXR777_i: L-Arginine iminohydrolase | H2O + L-argininium(1+) <-> NH4(+) + L-citrulline zwitterion | intracellular | 3.5.3.15, 3.5.3.6 | I33_0861 | -
MNXR33333_i: L-Glutamate:NADP+ oxidoreductase (deaminating) | H2O + NADP(+) + L-glutamate <-> H(+) + NH4(+) + 2-oxoglutarate + NADPH | intracellular | 1.4.1.13, 1.4.1.2, 1.4.1.3, 1.4.1.4 | I33_1085 or I33_2066 or I33_2067 or I33_2297 or I33_2360 or I33_3929 | -
MNXR32778_i: ATP:L-glutamate 5-phosphotransferase | ATP + L-glutamate <-> L-gamma-glutamyl phosphate(2-) + ADP | intracellular | 2.7.2.11 | I33_1475 or I33_2069 | -
MNXR2454_i: L-glutamate-5-semialdehyde:NADP+ 5-oxidoreductase (phosphorylating) | H(+) + L-gamma-glutamyl phosphate(2-) + NADPH <-> L-glutamic 5-semialdehyde zwitterion + NADP(+) + phosphate | intracellular | 1.2.1.41 | I33_1476 | -
MNXR56693_i: L-proline:(acceptor) oxidoreductase | H(+) + AH2 + (S)-1-pyrroline-5-carboxylate <-> L-proline + an oxidized electron acceptor | intracellular | 1.5.99.8 | I33_0365 or I33_3393 or I33_1453 or I33_2070 or I33_2455 | -
MNXR59113_i: R00135 | H2O + a peptide <-> L-proline + a peptide | intracellular | 3.4.11.5 | I33_0419 | -
MNXR382_i: ATP:N-acetyl-L-glutamate 5-phosphotransferase | ATP + N-acetyl-L-glutamate(2-) <-> N-acetyl-L-gamma-glutamyl phosphate(3-) + ADP | intracellular | 2.7.2.8 | I33_1253 | -